AGORA2 Yersinia enterocolitica subsp palearctica YE 149: Tyrosine metabolism
Organism: Yersinia enterocolitica subsp palearctica YE 149
11 reactions and 26 genes.

1. 3, 4-Dihydroxyphenylethyleneglycol:NAD+ Oxidoreductase, EC 1.1.1.1
   3,4-Dihydroxymandelaldehyde + H+ + NADH <=> 3,4-Dihydroxyphenylethyleneglycol + NAD+  (cytosol)
   Genes: WP_005159767.1 or YE149_RS15385

2. Arogenate dehydrogenase (NAD+), EC 1.3.1.43
   L-Arogenate + NAD+ <=> CO2 + NADH + L-tyrosine  (cytosol)
   Genes: 1329365.3.2185_10_23.peg

3. 2-iminoacetate synthase
   S-Adenosyl-L-methionine + NADPH + L-tyrosine <=> 5-Deoxyadenosine + H+ + Iminoglycine + L-methionine + NADP+ + p-Cresol  (cytosol)
   Genes: 1329365.3.3477.peg

4. Tyrosine Transaminase, EC 2.6.1.1, 2.6.1.5, 2.6.1.57, 2.6.1.9
   2-Oxoglutarate + L-tyrosine <=> 3-(4-hydroxyphenyl)pyruvate + L-glutamate  (cytosol)
   Genes: 1329365.3.1248_21.peg or 1329365.3.1534_21.peg or 1329365.3.1638_20.peg or 1329365.3.174_21.peg or 1329365.3.2235_20.peg or 1329365.3.2367_21.peg or 1329365.3.2725_16.peg or 1329365.3.3013_21.peg or 1329365.3.3547_21.peg or 1329365.3.4155_21.peg or 1329365.3.451_21.peg

5. 4-Hydroxyphenylpyruvate:oxygen oxidoreductase (decarboxylating)
   2 3-(4-hydroxyphenyl)pyruvate + O2 => 2 4-hydroxyphenylacetate + 2 CO2  (cytosol)
   Genes: WP_005162814.1

6. 3-Maleylpyruvate cis-trans-isomerase
   Maleylpyruvate <=> 3-Fumarylpyruvate  (cytosol)
   Genes: WP_005163500.1 or WP_004391442.1

7. prephenate dehydrogenase, EC 1.3.1.12
   NAD+ + Prephenate => 3-(4-hydroxyphenyl)pyruvate + CO2 + NADH  (cytosol)
   Genes: 1329365.3.2185_10_23.peg

8. PrephenateNADP+ oxidoreductase(decarboxylating), EC 1.3.1.13
   NADP+ + Prephenate => 3-(4-hydroxyphenyl)pyruvate + CO2 + NADPH  (cytosol)
   Genes: YE149_RS10440 or WP_005158166.1

9. ATP:[protein]-L-tyrosine O-phosphotransferase (receptor-type)
   ATP + H+ + Protein tyrosine <=> Protein Tyrosine Phosphate + ADP  (cytosol)
   Genes: WP_005158190.1 or WP_005156581.1 or WP_005157351.1 or WP_005159153.1

10. Catechol O-Methyltransferase, EC 2.1.1.6
   S-Adenosyl-L-methionine + Tyramine => N-methyltyraminium + S-Adenosyl-L-homocysteine + H+  (cytosol)
   Genes: YE149_RS13220

11. Aldehyde Oxidase Tyrosine Metabolism, EC 1.2.3.1
   2,5-dihydroxybenzoate + Hydrogen peroxide + H+ <=> Gentisate aldehyde + H2O + O2  (cytosol)
   Genes: WP_005164659.1